One subsystem of ecModel (SysBioChalmers/EnzymeConstrained_humanModels), a genome-scale metabolic model of Homo sapiens: 5 reactions and 9 genes.
The model file names no subsystems; reactions are grouped by the subsystem or pathway that their identifiers have in BiGG, VMH, KEGG or MetaCyc, so a group may be only a fragment of its pathway.

reaction | equation | compartment | EC | gene rule | PMID
Retinol Dehydrogenase (9-Cis, NADPH) (arm) | 9-cis-retinol + NADP+ -> pmet_RDH2a | cytosol | - | RDH11 or RDH8 or RDH12 or RDH13 or SDR16C5 or RDH14 | -
Lecithin Retinol Acyltransferase (No1) | PC-LD pool [cytosol] + retinol [cytosol] + 6.87569e-06 prot_O95237 [extracellular] -> 2-lysolecithin pool [cytosol] + Fatty Acid Retinol [cytosol] | several | - | LRAT | -
Retinyl Ester Hydrolase (No1) | H2O [cytosol] + Fatty Acid Retinol [cytosol] + 3.10945e-08 prot_P41247 [extracellular] -> H+ [cytosol] + retinol [cytosol] + R Total 2 Position [cytosol] | several | - | PNPLA4 | -
Retinol Dehydrogenase (11-Cis, NADH) (No1) | 11-cis-retinol [cytosol] + NAD+ [cytosol] + 2.24014e-09 prot_Q92781 [extracellular] -> 11-cis-retinal [cytosol] + H+ [cytosol] + NADH [cytosol] | several | - | RDH5 | -
Retinol Dehydrogenase (11-Cis, NADH) (reversible) (No1) | 11-cis-retinal [cytosol] + H+ [cytosol] + NADH [cytosol] + 2.24014e-09 prot_Q92781 [extracellular] -> 11-cis-retinol [cytosol] + NAD+ [cytosol] | several | - | RDH5 | -

Subsystem: Vitamin A metabolism